output_pathwaytools_HS (PaulineGHG/aucomana): L-methionine biosynthesis II (plants)
Organism: an organism or community that the file does not name
6 reactions and 6 genes.

- L-homoserine + ATP => H+ + O-phospho-L-homoserine + ADP in the cytosol. homoserine kinase, encoded by CP000802_1_0004.
- L-cysteine + O-phospho-L-homoserine => L-cystathionine + phosphate in the cytosol. O-succinylhomoserine (thiol)-lyase, encoded by CP000802_1_4172.
- L-cystathionine => 2-aminoprop-2-enoate + L-homocysteine in the cytosol. MalY protein, encoded by (CP000802_1_3184) or (CP000802_1_1689).
- 2-aminoprop-2-enoate => 2-iminopropanoate in the cytosol. RXN-15124, no gene assigned.
- 2-iminopropanoate + H2O => pyruvate + ammonium in the cytosol. RXN-15127, no gene assigned.
- 5-methyltetrahydropteroyl tri-L-glutamate + L-homocysteine => tetrahydropteroyl tri-L-glutamate + L-methionine in the cytosol. 5-methyltetrahydropteroyltriglutamate-- homocysteine S-methyltransferase, encoded by (CP000802_1_4255) or (CP000802_1_4053).

Genes: CP000802_1_4172, CP000802_1_4255, CP000802_1_4053, CP000802_1_0004, CP000802_1_3184, CP000802_1_1689